Transport in Saccharomyces cerevisiae S288C (part 32 of 50)
Subsystem of modelSCE_COL (edkerk/pcSecYeastSpecies), a genome-scale metabolic model of Saccharomyces cerevisiae S288C. It holds 9744 reactions and 290 genes.
The model file names no subsystems; reactions are grouped by the subsystem or pathway that their identifiers have in BiGG, VMH, KEGG or MetaCyc, so a group may be only a fragment of its pathway.

reaction | equation | compartment | EC | gene rule | PMID
YLR020C_LDSV_sec_Arf1p_Sec3p_Sec5p_Sec6p_Sec8p_Sec10p_Sec15p_Exo70p_Exo84p_Sec4p_Chc1p_Clc1p_complex: YLR020C mature LDSV Arf1p Sec3p Sec5p Sec6p Sec8p Sec10p Sec15p Exo70p Exo84p Sec4p Chc1p Clc1p | H2O [cytoplasm] + GTP [cytoplasm] + YLR020C_mature [Golgi] → H+ [cytoplasm] + phosphate [cytoplasm] + GDP [cytoplasm] + YLR020C_folding [cell envelope] | several | - | - | -
r_3262_complex_formation | YLR020C_folding [cell envelope] → r_3262_complex [cytoplasm] | several | - | - | -
r_3263_complex_formation | YLR020C_folding [cell envelope] → r_3263_complex [cytoplasm] | several | - | - | -
YLR038C_Post_translation_PSTA_sec_BIP_NEFS_complex | 2 H2O [cytoplasm] + 2 ATP [cytoplasm] + YLR038C_translocate_3 [cytoplasm] → 2 H+ [cytoplasm] + 2 phosphate [cytoplasm] + 2 ADP [cytoplasm] + YLR038C [endoplasmic reticulum] | several | - | - | -
YLR038C_ERADL_sec_Sbh1p_Sss1p_Ssh1p_Cdc48p_Ubx2p_Ufd1p_Npl4p_complex: YLR038C_DSB_Survaliancecplx formation of misfoled protein_Yos9p_Hrd1p_Hrd3p | 8 Ubiquitin_for_Transfer [cytoplasm] + YLR038C_DSB_misf_G5 [endoplasmic reticulum] → 8 Ubiquitin [cytoplasm] + YLR038C_DSB_misf_G6 [cytoplasm] | several | - | - | -
YLR038C_COPII_ERGL_sec_Sec13p_Sec31p_Sec16p_Sed4p_Sec5p_Sec17p_complex: YLR038C_DSB_COPII_common_ERGLA_Sec12p_Sar1p_Sec23p_Sec24p_Erv29p COPII formation | YLR038C_DSB_COP_coated [endoplasmic reticulum] → YLR038C_DSB_COP_coated [cytoplasm] | several | - | - | -
YLR038C_COPII_ERGL_sec_Ypt1p_Uso1p_bug1p_Bet3p_Bet5p_Trs20p_Trs23p_Trs31p_Trs33p_complex: YLR038C_DSB_COPII_common_ERGLA_Ypt1p_Uso1p_bug1p_Bet3p_Bet5p_Trs20p_Trs23p_Trs31p_Trs33p COPII fusion | H2O [cytoplasm] + GTP [cytoplasm] + YLR038C_DSB_COP_coated [cytoplasm] → H+ [cytoplasm] + phosphate [cytoplasm] + GDP [cytoplasm] + YLR038C_DSB [Golgi] | several | - | - | -
YLR038C_transportFromGolgiToOthercompartment: YLR038C DSB mature transportFromGolgiToOthercompartment | YLR038C_DSB_mature [Golgi] → YLR038C_folding [mitochondrion] | several | - | - | -
YLR043C_Post_translation_PSTA_sec_BIP_NEFS_complex | 3 H2O [cytoplasm] + 3 ATP [cytoplasm] + YLR043C_translocate_3 [cytoplasm] → 3 H+ [cytoplasm] + 3 phosphate [cytoplasm] + 3 ADP [cytoplasm] + YLR043C [endoplasmic reticulum] | several | - | - | -
YLR043C_ERADL_sec_Sbh1p_Sss1p_Ssh1p_Cdc48p_Ubx2p_Ufd1p_Npl4p_complex: YLR043C_DSB_Survaliancecplx formation of misfoled protein_Yos9p_Hrd1p_Hrd3p | 8 Ubiquitin_for_Transfer [cytoplasm] + YLR043C_DSB_misf_G5 [endoplasmic reticulum] → 8 Ubiquitin [cytoplasm] + YLR043C_DSB_misf_G6 [cytoplasm] | several | - | - | -
YLR043C_COPII_ERGL_sec_Sec13p_Sec31p_Sec16p_Sed4p_Sec5p_Sec17p_complex: YLR043C_DSB_COPII_common_ERGLA_Sec12p_Sar1p_Sec23p_Sec24p_Erv29p COPII formation | YLR043C_DSB_COP_coated [endoplasmic reticulum] → YLR043C_DSB_COP_coated [cytoplasm] | several | - | - | -
YLR043C_COPII_ERGL_sec_Ypt1p_Uso1p_bug1p_Bet3p_Bet5p_Trs20p_Trs23p_Trs31p_Trs33p_complex: YLR043C_DSB_COPII_common_ERGLA_Ypt1p_Uso1p_bug1p_Bet3p_Bet5p_Trs20p_Trs23p_Trs31p_Trs33p COPII fusion | H2O [cytoplasm] + GTP [cytoplasm] + YLR043C_DSB_COP_coated [cytoplasm] → H+ [cytoplasm] + phosphate [cytoplasm] + GDP [cytoplasm] + YLR043C_DSB [Golgi] | several | - | - | -
YLR043C_transportFromGolgiToOthercompartment: YLR043C DSB mature transportFromGolgiToOthercompartment | YLR043C_DSB_mature [Golgi] → YLR043C_folding [Golgi membrane] | several | - | - | -
r_0552_2_complex_formation | YLR043C_folding [Golgi membrane] + 2 YLR109W_folding [cytoplasm] → r_0552_2_complex [cytoplasm] | several | - | - | -
r_0883_2_complex_formation | YLR043C_folding [Golgi membrane] + 2 YPR167C_folding [cytoplasm] → r_0883_2_complex [cytoplasm] | several | - | - | -
YLR047C_Post_translation_PSTA_sec_BIP_NEFS_complex | 17 H2O [cytoplasm] + 17 ATP [cytoplasm] + YLR047C_translocate_3 [cytoplasm] → 17 H+ [cytoplasm] + 17 phosphate [cytoplasm] + 17 ADP [cytoplasm] + YLR047C [endoplasmic reticulum] | several | - | - | -
YLR047C_ERADL_sec_Sbh1p_Sss1p_Ssh1p_Cdc48p_Ubx2p_Ufd1p_Npl4p_complex: YLR047C_M9_Survaliancecplx formation of misfoled protein_Yos9p_Hrd1p_Hrd3p | 8 Ubiquitin_for_Transfer [cytoplasm] + YLR047C_M9_misf_G5 [endoplasmic reticulum] → 8 Ubiquitin [cytoplasm] + YLR047C_M9_misf_G6 [cytoplasm] | several | - | - | -
YLR047C_ERAD7A_sec_Dsk2p_Rad23p_Png1p_Uba1p_complex: YLR047C M9 ERAD sec Dsk2p Rad23p Png1p Uba1p complex | YLR047C_M9_misf_G6 [cytoplasm] → 6 N-acetyl-alpha-D-glucosamine 1-phosphate [cytoplasm] + 21 D-mannose [endoplasmic reticulum] + YLR047C_misfolding [cytoplasm] | several | - | - | -
YLR047C_COPII_ERGL_sec_Sec13p_Sec31p_Sec16p_Sed4p_Sec5p_Sec17p_complex: YLR047C_M8_COPII_common_ERGLA_Sec12p_Sar1p_Sec23p_Sec24p_Erv29p COPII formation | YLR047C_M8_COP_coated [endoplasmic reticulum] → YLR047C_M8_COP_coated [cytoplasm] | several | - | - | -
YLR047C_COPII_ERGL_sec_Ypt1p_Uso1p_bug1p_Bet3p_Bet5p_Trs20p_Trs23p_Trs31p_Trs33p_complex: YLR047C_M8_COPII_common_ERGLA_Ypt1p_Uso1p_bug1p_Bet3p_Bet5p_Trs20p_Trs23p_Trs31p_Trs33p COPII fusion | H2O [cytoplasm] + GTP [cytoplasm] + YLR047C_M8_COP_coated [cytoplasm] → H+ [cytoplasm] + phosphate [cytoplasm] + GDP [cytoplasm] + YLR047C_M8 [Golgi] | several | - | - | -
YLR047C_CPYI_sec_Gga1p_Gga2p_Arf1p_Apl4p_Apl2p_Apm1p_Aps1p_Chc1p_Clc1p_Pep12p_Vps45p_Vps5p_Swa2p_complex: YLR047C M8 GNG G4 mature CPYI Gga1p Gga2p Arf1p Apl4p Apl2p Apm1p Aps1p Chc1p Clc1p Pep12p Vps45p Vps5p Swa2p | 4 H2O [cytoplasm] + 4 GTP [cytoplasm] + YLR047C_M8_GNG_G4_mature [Golgi] → 4 H+ [cytoplasm] + 4 phosphate [cytoplasm] + 4 GDP [cytoplasm] + YLR047C_M8_GNG_G4_mature_CPY_G1 [vacuole] | several | - | - | -
YLR047C_CPYII_sec_Vps4p_Vps27p_Apl6p_Aps3p_Apm3p_Apl5p_Vam3p_complex: YLR047C M8 GNG G4 mature CPYII Vps4p Vps27p Apl6p Aps3p Apm3p Apl5p Vam3p | H2O [cytoplasm] + ATP [cytoplasm] + YLR047C_M8_GNG_G4_mature_CPY_G1 [vacuole] → H+ [cytoplasm] + phosphate [cytoplasm] + ADP [cytoplasm] + YLR047C_folding [vacuole] | several | - | - | -
r_4275_1_fwd_complex_formation | YLR047C_folding [vacuole] → r_4275_1_fwd_complex [cytoplasm] | several | - | - | -
r_4275_1_rvs_complex_formation | YLR047C_folding [vacuole] → r_4275_1_rvs_complex [cytoplasm] | several | - | - | -
YLR056W_Post_translation_PSTA_sec_BIP_NEFS_complex | 9 H2O [cytoplasm] + 9 ATP [cytoplasm] + YLR056W_translocate_3 [cytoplasm] → 9 H+ [cytoplasm] + 9 phosphate [cytoplasm] + 9 ADP [cytoplasm] + YLR056W [endoplasmic reticulum] | several | - | - | -
YLR056W_ERADM_sec_Sbh1p_Sss1p_Ssh1p_Cdc48p_Ubx2p_Ufd1p_Npl4p_complex | 8 Ubiquitin_for_Transfer [cytoplasm] + YLR056W_misf_G5 [endoplasmic reticulum] → 8 Ubiquitin [cytoplasm] + YLR056W_misf_G6 [cytoplasm] | several | - | - | -
YLR056W_COPII_ERGL_sec_Sec13p_Sec31p_Sec16p_Sed4p_Sec5p_Sec17p_complex: YLR056W_COPII_common_ERGLA_Sec12p_Sar1p_Sec23p_Sec24p_Erv29p COPII formation | YLR056W_COP_coated [endoplasmic reticulum] → YLR056W_COP_coated [cytoplasm] | several | - | - | -
YLR056W_COPII_ERGL_sec_Ypt1p_Uso1p_bug1p_Bet3p_Bet5p_Trs20p_Trs23p_Trs31p_Trs33p_complex: YLR056W_COPII_common_ERGLA_Ypt1p_Uso1p_bug1p_Bet3p_Bet5p_Trs20p_Trs23p_Trs31p_Trs33p COPII fusion | H2O [cytoplasm] + GTP [cytoplasm] + YLR056W_COP_coated [cytoplasm] → H+ [cytoplasm] + phosphate [cytoplasm] + GDP [cytoplasm] + YLR056W [Golgi] | several | - | - | -
YLR056W_GLER_COPI_formation_sec_Arf1p_Gea1p_Gea2p_Rer1p_Erd2p_Cop1p_Sec26p_Sec27p_Sec21p_Ret2p_Sec28p_Ret3p_complex: YLR056W mature GLER COPI formation Arf1p Gea1p Gea2p Rer1p Erd2p Cop1p Sec26p Sec27p Sec21p Ret2p Sec28p Ret3p | 2 H2O [cytoplasm] + 2 GTP [cytoplasm] + YLR056W_mature [Golgi] → 2 H+ [cytoplasm] + 2 phosphate [cytoplasm] + 2 GDP [cytoplasm] + YLR056W_mature_COPI_G1 [cytoplasm] | several | - | - | -
YLR056W_GLER_COPI_uncoating_and_fission_sec_Rer1p_Ret2p_Cop1p_Sec27p_Sec21p_Bet1p_complex: YLR056W mature GLER COPI uncoating and fission Rer1p Ret2p Cop1p Sec27p Sec21p Bet1p | YLR056W_mature_COPI_G1 [cytoplasm] → YLR056W_mature [endoplasmic reticulum] | several | - | - | -
YLR056W_GLER3_Final_demand: YLR056W_mature_GLER3_final demand | YLR056W_mature [endoplasmic reticulum] → YLR056W_folding [endoplasmic reticulum membrane] | several | - | - | -
r_0242_complex_formation | YLR056W_folding [endoplasmic reticulum membrane] → r_0242_complex [cytoplasm] | several | - | - | -
YLR057W_co_translation_TC_sec_SPC_complex: YLR057W Signal peptidase | H2O [cytoplasm] + YLR057W_translocate_3 [cytoplasm] → YLR057W [endoplasmic reticulum] + YLR057W_sp [endoplasmic reticulum] | several | - | - | -
YLR057W_export_sp_to_c: YLR057W_export sp to cytosol | YLR057W_sp [endoplasmic reticulum] → YLR057W_sp [cytoplasm] | several | - | - | -
YLR057W_ERADL_sec_Sbh1p_Sss1p_Ssh1p_Cdc48p_Ubx2p_Ufd1p_Npl4p_complex: YLR057W_DSB_M9_Survaliancecplx formation of misfoled protein_Yos9p_Hrd1p_Hrd3p | 8 Ubiquitin_for_Transfer [cytoplasm] + YLR057W_DSB_M9_misf_G5 [endoplasmic reticulum] → 8 Ubiquitin [cytoplasm] + YLR057W_DSB_M9_misf_G6 [cytoplasm] | several | - | - | -
YLR057W_ERAD7A_sec_Dsk2p_Rad23p_Png1p_Uba1p_complex: YLR057W DSB M9 ERAD sec Dsk2p Rad23p Png1p Uba1p complex | YLR057W_DSB_M9_misf_G6 [cytoplasm] → 2 N-acetyl-alpha-D-glucosamine 1-phosphate [cytoplasm] + 7 D-mannose [endoplasmic reticulum] + YLR057W_misfolding [cytoplasm] | several | - | - | -
YLR057W_COPII_ERGL_sec_Sec13p_Sec31p_Sec16p_Sed4p_Sec5p_Sec17p_complex: YLR057W_DSB_M8_COPII_common_ERGLA_Sec12p_Sar1p_Sec23p_Sec24p_Erv29p COPII formation | YLR057W_DSB_M8_COP_coated [endoplasmic reticulum] → YLR057W_DSB_M8_COP_coated [cytoplasm] | several | - | - | -
YLR057W_COPII_ERGL_sec_Ypt1p_Uso1p_bug1p_Bet3p_Bet5p_Trs20p_Trs23p_Trs31p_Trs33p_complex: YLR057W_DSB_M8_COPII_common_ERGLA_Ypt1p_Uso1p_bug1p_Bet3p_Bet5p_Trs20p_Trs23p_Trs31p_Trs33p COPII fusion | H2O [cytoplasm] + GTP [cytoplasm] + YLR057W_DSB_M8_COP_coated [cytoplasm] → H+ [cytoplasm] + phosphate [cytoplasm] + GDP [cytoplasm] + YLR057W_DSB_M8 [Golgi] | several | - | - | -
YLR057W_transportFromGolgiToOthercompartment: YLR057W DSB M8 GNG G4 mature transportFromGolgiToOthercompartment | YLR057W_DSB_M8_GNG_G4_mature [Golgi] → YLR057W_folding [Golgi membrane] | several | - | - | -
r_4271_2_fwd_complex_formation | YLR057W_folding [Golgi membrane] → r_4271_2_fwd_complex [cytoplasm] | several | - | - | -
r_4271_2_rvs_complex_formation | YLR057W_folding [Golgi membrane] → r_4271_2_rvs_complex [cytoplasm] | several | - | - | -
r_4272_2_fwd_complex_formation | YLR057W_folding [Golgi membrane] → r_4272_2_fwd_complex [cytoplasm] | several | - | - | -
r_4272_2_rvs_complex_formation | YLR057W_folding [Golgi membrane] → r_4272_2_rvs_complex [cytoplasm] | several | - | - | -
YLR081W_Post_translation_PSTA_sec_BIP_NEFS_complex | 14 H2O [cytoplasm] + 14 ATP [cytoplasm] + YLR081W_translocate_3 [cytoplasm] → 14 H+ [cytoplasm] + 14 phosphate [cytoplasm] + 14 ADP [cytoplasm] + YLR081W [endoplasmic reticulum] | several | - | - | -
YLR081W_ERADL_sec_Sbh1p_Sss1p_Ssh1p_Cdc48p_Ubx2p_Ufd1p_Npl4p_complex: YLR081W_Survaliancecplx formation of misfoled protein_Yos9p_Hrd1p_Hrd3p | 8 Ubiquitin_for_Transfer [cytoplasm] + YLR081W_misf_G5 [endoplasmic reticulum] → 8 Ubiquitin [cytoplasm] + YLR081W_misf_G6 [cytoplasm] | several | - | - | -
YLR081W_COPII_ERGL_sec_Sec13p_Sec31p_Sec16p_Sed4p_Sec5p_Sec17p_complex: YLR081W_COPII_common_ERGLA_Sec12p_Sar1p_Sec23p_Sec24p_Erv29p COPII formation | YLR081W_COP_coated [endoplasmic reticulum] → YLR081W_COP_coated [cytoplasm] | several | - | - | -
YLR081W_COPII_ERGL_sec_Ypt1p_Uso1p_bug1p_Bet3p_Bet5p_Trs20p_Trs23p_Trs31p_Trs33p_complex: YLR081W_COPII_common_ERGLA_Ypt1p_Uso1p_bug1p_Bet3p_Bet5p_Trs20p_Trs23p_Trs31p_Trs33p COPII fusion | H2O [cytoplasm] + GTP [cytoplasm] + YLR081W_COP_coated [cytoplasm] → H+ [cytoplasm] + phosphate [cytoplasm] + GDP [cytoplasm] + YLR081W [Golgi] | several | - | - | -
YLR081W_LDSV_sec_Arf1p_Sec3p_Sec5p_Sec6p_Sec8p_Sec10p_Sec15p_Exo70p_Exo84p_Sec4p_Chc1p_Clc1p_complex: YLR081W mature LDSV Arf1p Sec3p Sec5p Sec6p Sec8p Sec10p Sec15p Exo70p Exo84p Sec4p Chc1p Clc1p | H2O [cytoplasm] + GTP [cytoplasm] + YLR081W_mature [Golgi] → H+ [cytoplasm] + phosphate [cytoplasm] + GDP [cytoplasm] + YLR081W_folding [cell envelope] | several | - | - | -
r_1135_4_complex_formation | YLR081W_folding [cell envelope] → r_1135_4_complex [cytoplasm] | several | - | - | -
r_1166_16_complex_formation | YLR081W_folding [cell envelope] → r_1166_16_complex [cytoplasm] | several | - | - | -
YLR089C_importing_m: Importing YLR089C into m | YLR089C_peptide [cytoplasm] → YLR089C_peptide [mitochondrion] | several | - | - | -
YLR089C_subunit_export_m: export YLR089C subunit from m | YLR089C_subunit [mitochondrion] → YLR089C_subunit [cytoplasm] | several | - | - | -
YLR092W_Post_translation_PSTA_sec_BIP_NEFS_complex | 22 H2O [cytoplasm] + 22 ATP [cytoplasm] + YLR092W_translocate_3 [cytoplasm] → 22 H+ [cytoplasm] + 22 phosphate [cytoplasm] + 22 ADP [cytoplasm] + YLR092W [endoplasmic reticulum] | several | - | - | -
YLR092W_ERADL_sec_Sbh1p_Sss1p_Ssh1p_Cdc48p_Ubx2p_Ufd1p_Npl4p_complex: YLR092W_Survaliancecplx formation of misfoled protein_Yos9p_Hrd1p_Hrd3p | 8 Ubiquitin_for_Transfer [cytoplasm] + YLR092W_misf_G5 [endoplasmic reticulum] → 8 Ubiquitin [cytoplasm] + YLR092W_misf_G6 [cytoplasm] | several | - | - | -
YLR092W_COPII_ERGL_sec_Sec13p_Sec31p_Sec16p_Sed4p_Sec5p_Sec17p_complex: YLR092W_COPII_common_ERGLA_Sec12p_Sar1p_Sec23p_Sec24p_Erv29p COPII formation | YLR092W_COP_coated [endoplasmic reticulum] → YLR092W_COP_coated [cytoplasm] | several | - | - | -
YLR092W_COPII_ERGL_sec_Ypt1p_Uso1p_bug1p_Bet3p_Bet5p_Trs20p_Trs23p_Trs31p_Trs33p_complex: YLR092W_COPII_common_ERGLA_Ypt1p_Uso1p_bug1p_Bet3p_Bet5p_Trs20p_Trs23p_Trs31p_Trs33p COPII fusion | H2O [cytoplasm] + GTP [cytoplasm] + YLR092W_COP_coated [cytoplasm] → H+ [cytoplasm] + phosphate [cytoplasm] + GDP [cytoplasm] + YLR092W [Golgi] | several | - | - | -
YLR092W_LDSV_sec_Arf1p_Sec3p_Sec5p_Sec6p_Sec8p_Sec10p_Sec15p_Exo70p_Exo84p_Sec4p_Chc1p_Clc1p_complex: YLR092W mature LDSV Arf1p Sec3p Sec5p Sec6p Sec8p Sec10p Sec15p Exo70p Exo84p Sec4p Chc1p Clc1p | H2O [cytoplasm] + GTP [cytoplasm] + YLR092W_mature [Golgi] → H+ [cytoplasm] + phosphate [cytoplasm] + GDP [cytoplasm] + YLR092W_folding [cell envelope] | several | - | - | -
r_1266_2_complex_formation | YLR092W_folding [cell envelope] → r_1266_2_complex [cytoplasm] | several | - | - | -
YLR100W_Post_translation_PSTA_sec_BIP_NEFS_complex | 9 H2O [cytoplasm] + 9 ATP [cytoplasm] + YLR100W_translocate_3 [cytoplasm] → 9 H+ [cytoplasm] + 9 phosphate [cytoplasm] + 9 ADP [cytoplasm] + YLR100W [endoplasmic reticulum] | several | - | - | -
YLR100W_ERADL_sec_Sbh1p_Sss1p_Ssh1p_Cdc48p_Ubx2p_Ufd1p_Npl4p_complex: YLR100W_Survaliancecplx formation of misfoled protein_Yos9p_Hrd1p_Hrd3p | 8 Ubiquitin_for_Transfer [cytoplasm] + YLR100W_misf_G5 [endoplasmic reticulum] → 8 Ubiquitin [cytoplasm] + YLR100W_misf_G6 [cytoplasm] | several | - | - | -
YLR100W_COPII_ERGL_sec_Sec13p_Sec31p_Sec16p_Sed4p_Sec5p_Sec17p_complex: YLR100W_COPII_common_ERGLA_Sec12p_Sar1p_Sec23p_Sec24p_Erv29p COPII formation | YLR100W_COP_coated [endoplasmic reticulum] → YLR100W_COP_coated [cytoplasm] | several | - | - | -
YLR100W_COPII_ERGL_sec_Ypt1p_Uso1p_bug1p_Bet3p_Bet5p_Trs20p_Trs23p_Trs31p_Trs33p_complex: YLR100W_COPII_common_ERGLA_Ypt1p_Uso1p_bug1p_Bet3p_Bet5p_Trs20p_Trs23p_Trs31p_Trs33p COPII fusion | H2O [cytoplasm] + GTP [cytoplasm] + YLR100W_COP_coated [cytoplasm] → H+ [cytoplasm] + phosphate [cytoplasm] + GDP [cytoplasm] + YLR100W [Golgi] | several | - | - | -
YLR100W_GLER_COPI_formation_sec_Arf1p_Gea1p_Gea2p_Rer1p_Erd2p_Cop1p_Sec26p_Sec27p_Sec21p_Ret2p_Sec28p_Ret3p_complex: YLR100W mature GLER COPI formation Arf1p Gea1p Gea2p Rer1p Erd2p Cop1p Sec26p Sec27p Sec21p Ret2p Sec28p Ret3p | 2 H2O [cytoplasm] + 2 GTP [cytoplasm] + YLR100W_mature [Golgi] → 2 H+ [cytoplasm] + 2 phosphate [cytoplasm] + 2 GDP [cytoplasm] + YLR100W_mature_COPI_G1 [cytoplasm] | several | - | - | -
YLR100W_GLER_COPI_uncoating_and_fission_sec_Rer1p_Ret2p_Cop1p_Sec27p_Sec21p_Bet1p_complex: YLR100W mature GLER COPI uncoating and fission Rer1p Ret2p Cop1p Sec27p Sec21p Bet1p | YLR100W_mature_COPI_G1 [cytoplasm] → YLR100W_mature [endoplasmic reticulum] | several | - | - | -
YLR100W_GLER3_Final_demand: YLR100W_mature_GLER3_final demand | YLR100W_mature [endoplasmic reticulum] → YLR100W_folding [endoplasmic reticulum membrane] | several | - | - | -
r_0236_complex_formation | YLR100W_folding [endoplasmic reticulum membrane] → r_0236_complex [cytoplasm] | several | - | - | -
r_0237_complex_formation | YLR100W_folding [endoplasmic reticulum membrane] → r_0237_complex [cytoplasm] | several | - | - | -
YLR109W_Post_translation_PSTA_sec_BIP_NEFS_complex | 4 H2O [cytoplasm] + 4 ATP [cytoplasm] + YLR109W_translocate_3 [cytoplasm] → 4 H+ [cytoplasm] + 4 phosphate [cytoplasm] + 4 ADP [cytoplasm] + YLR109W [endoplasmic reticulum] | several | - | - | -
YLR109W_ERADL_sec_Sbh1p_Sss1p_Ssh1p_Cdc48p_Ubx2p_Ufd1p_Npl4p_complex: YLR109W_DSB_Survaliancecplx formation of misfoled protein_Yos9p_Hrd1p_Hrd3p | 8 Ubiquitin_for_Transfer [cytoplasm] + YLR109W_DSB_misf_G5 [endoplasmic reticulum] → 8 Ubiquitin [cytoplasm] + YLR109W_DSB_misf_G6 [cytoplasm] | several | - | - | -
YLR109W_COPII_ERGL_sec_Sec13p_Sec31p_Sec16p_Sed4p_Sec5p_Sec17p_complex: YLR109W_DSB_COPII_common_ERGLA_Sec12p_Sar1p_Sec23p_Sec24p_Erv29p COPII formation | YLR109W_DSB_COP_coated [endoplasmic reticulum] → YLR109W_DSB_COP_coated [cytoplasm] | several | - | - | -
YLR109W_COPII_ERGL_sec_Ypt1p_Uso1p_bug1p_Bet3p_Bet5p_Trs20p_Trs23p_Trs31p_Trs33p_complex: YLR109W_DSB_COPII_common_ERGLA_Ypt1p_Uso1p_bug1p_Bet3p_Bet5p_Trs20p_Trs23p_Trs31p_Trs33p COPII fusion | H2O [cytoplasm] + GTP [cytoplasm] + YLR109W_DSB_COP_coated [cytoplasm] → H+ [cytoplasm] + phosphate [cytoplasm] + GDP [cytoplasm] + YLR109W_DSB [Golgi] | several | - | - | -
YLR109W_transportFromGolgiToOthercompartment: YLR109W DSB mature transportFromGolgiToOthercompartment | YLR109W_DSB_mature [Golgi] → YLR109W_folding [cytoplasm] | several | - | - | -
YLR130C_co_translation_TC_sec_SPC_complex: YLR130C Signal peptidase | H2O [cytoplasm] + YLR130C_translocate_3 [cytoplasm] → YLR130C [endoplasmic reticulum] + YLR130C_sp [endoplasmic reticulum] | several | - | - | -
YLR130C_export_sp_to_c: YLR130C_export sp to cytosol | YLR130C_sp [endoplasmic reticulum] → YLR130C_sp [cytoplasm] | several | - | - | -
YLR130C_ERADL_sec_Sbh1p_Sss1p_Ssh1p_Cdc48p_Ubx2p_Ufd1p_Npl4p_complex: YLR130C_Survaliancecplx formation of misfoled protein_Yos9p_Hrd1p_Hrd3p | 8 Ubiquitin_for_Transfer [cytoplasm] + YLR130C_misf_G5 [endoplasmic reticulum] → 8 Ubiquitin [cytoplasm] + YLR130C_misf_G6 [cytoplasm] | several | - | - | -
YLR130C_COPII_ERGL_sec_Sec13p_Sec31p_Sec16p_Sed4p_Sec5p_Sec17p_complex: YLR130C_COPII_common_ERGLA_Sec12p_Sar1p_Sec23p_Sec24p_Erv29p COPII formation | YLR130C_COP_coated [endoplasmic reticulum] → YLR130C_COP_coated [cytoplasm] | several | - | - | -
YLR130C_COPII_ERGL_sec_Ypt1p_Uso1p_bug1p_Bet3p_Bet5p_Trs20p_Trs23p_Trs31p_Trs33p_complex: YLR130C_COPII_common_ERGLA_Ypt1p_Uso1p_bug1p_Bet3p_Bet5p_Trs20p_Trs23p_Trs31p_Trs33p COPII fusion | H2O [cytoplasm] + GTP [cytoplasm] + YLR130C_COP_coated [cytoplasm] → H+ [cytoplasm] + phosphate [cytoplasm] + GDP [cytoplasm] + YLR130C [Golgi] | several | - | - | -
YLR130C_LDSV_sec_Arf1p_Sec3p_Sec5p_Sec6p_Sec8p_Sec10p_Sec15p_Exo70p_Exo84p_Sec4p_Chc1p_Clc1p_complex: YLR130C mature LDSV Arf1p Sec3p Sec5p Sec6p Sec8p Sec10p Sec15p Exo70p Exo84p Sec4p Chc1p Clc1p | H2O [cytoplasm] + GTP [cytoplasm] + YLR130C_mature [Golgi] → H+ [cytoplasm] + phosphate [cytoplasm] + GDP [cytoplasm] + YLR130C_folding [cell envelope] | several | - | - | -
r_4591_2_fwd_complex_formation | YLR130C_folding [cell envelope] → r_4591_2_fwd_complex [cytoplasm] | several | - | - | -
r_4591_2_rvs_complex_formation | YLR130C_folding [cell envelope] → r_4591_2_rvs_complex [cytoplasm] | several | - | - | -
YLR138W_Post_translation_PSTA_sec_BIP_NEFS_complex | 25 H2O [cytoplasm] + 25 ATP [cytoplasm] + YLR138W_translocate_3 [cytoplasm] → 25 H+ [cytoplasm] + 25 phosphate [cytoplasm] + 25 ADP [cytoplasm] + YLR138W [endoplasmic reticulum] | several | - | - | -
YLR138W_ERADL_sec_Sbh1p_Sss1p_Ssh1p_Cdc48p_Ubx2p_Ufd1p_Npl4p_complex: YLR138W_Survaliancecplx formation of misfoled protein_Yos9p_Hrd1p_Hrd3p | 8 Ubiquitin_for_Transfer [cytoplasm] + YLR138W_misf_G5 [endoplasmic reticulum] → 8 Ubiquitin [cytoplasm] + YLR138W_misf_G6 [cytoplasm] | several | - | - | -
YLR138W_COPII_ERGL_sec_Sec13p_Sec31p_Sec16p_Sed4p_Sec5p_Sec17p_complex: YLR138W_COPII_common_ERGLA_Sec12p_Sar1p_Sec23p_Sec24p_Erv29p COPII formation | YLR138W_COP_coated [endoplasmic reticulum] → YLR138W_COP_coated [cytoplasm] | several | - | - | -
YLR138W_COPII_ERGL_sec_Ypt1p_Uso1p_bug1p_Bet3p_Bet5p_Trs20p_Trs23p_Trs31p_Trs33p_complex: YLR138W_COPII_common_ERGLA_Ypt1p_Uso1p_bug1p_Bet3p_Bet5p_Trs20p_Trs23p_Trs31p_Trs33p COPII fusion | H2O [cytoplasm] + GTP [cytoplasm] + YLR138W_COP_coated [cytoplasm] → H+ [cytoplasm] + phosphate [cytoplasm] + GDP [cytoplasm] + YLR138W [Golgi] | several | - | - | -
YLR138W_LDSV_sec_Arf1p_Sec3p_Sec5p_Sec6p_Sec8p_Sec10p_Sec15p_Exo70p_Exo84p_Sec4p_Chc1p_Clc1p_complex: YLR138W mature LDSV Arf1p Sec3p Sec5p Sec6p Sec8p Sec10p Sec15p Exo70p Exo84p Sec4p Chc1p Clc1p | H2O [cytoplasm] + GTP [cytoplasm] + YLR138W_mature [Golgi] → H+ [cytoplasm] + phosphate [cytoplasm] + GDP [cytoplasm] + YLR138W_folding [cell envelope] | several | - | - | -
r_1258_2_fwd_complex_formation | 2 YLR138W_folding [cell envelope] → r_1258_2_fwd_complex [cytoplasm] | several | - | - | -
r_1258_2_rvs_complex_formation | 2 YLR138W_folding [cell envelope] → r_1258_2_rvs_complex [cytoplasm] | several | - | - | -
YLR142W_importing_m: Importing YLR142W into m | YLR142W_peptide [cytoplasm] → YLR142W_peptide [mitochondrion] | several | - | - | -
YLR142W_subunit_export_m: export YLR142W subunit from m | YLR142W_subunit [mitochondrion] → YLR142W_subunit [cytoplasm] | several | - | - | -
YLR151C_importing_p: Importing YLR151C into p | YLR151C_peptide [cytoplasm] → YLR151C_peptide [peroxisome] | several | - | - | -
YLR151C_subunit_export_p: export YLR151C subunit from p | YLR151C_subunit [peroxisome] → YLR151C_subunit [cytoplasm] | several | - | - | -
YLR155C_co_translation_TC_sec_SPC_complex: YLR155C Signal peptidase | H2O [cytoplasm] + YLR155C_translocate_3 [cytoplasm] → YLR155C [endoplasmic reticulum] + YLR155C_sp [endoplasmic reticulum] | several | - | - | -
YLR155C_export_sp_to_c: YLR155C_export sp to cytosol | YLR155C_sp [endoplasmic reticulum] → YLR155C_sp [cytoplasm] | several | - | - | -
YLR155C_ERADL_sec_Sbh1p_Sss1p_Ssh1p_Cdc48p_Ubx2p_Ufd1p_Npl4p_complex: YLR155C_M9_Survaliancecplx formation of misfoled protein_Yos9p_Hrd1p_Hrd3p | 8 Ubiquitin_for_Transfer [cytoplasm] + YLR155C_M9_misf_G5 [endoplasmic reticulum] → 8 Ubiquitin [cytoplasm] + YLR155C_M9_misf_G6 [cytoplasm] | several | - | - | -
YLR155C_ERAD7A_sec_Dsk2p_Rad23p_Png1p_Uba1p_complex: YLR155C M9 ERAD sec Dsk2p Rad23p Png1p Uba1p complex | YLR155C_M9_misf_G6 [cytoplasm] → 6 N-acetyl-alpha-D-glucosamine 1-phosphate [cytoplasm] + 21 D-mannose [endoplasmic reticulum] + YLR155C_misfolding [cytoplasm] | several | - | - | -
YLR155C_COPII_ERGL_sec_Sec13p_Sec31p_Sec16p_Sed4p_Sec5p_Sec17p_complex: YLR155C_M8_COPII_common_ERGLA_Sec12p_Sar1p_Sec23p_Sec24p_Erv29p COPII formation | YLR155C_M8_COP_coated [endoplasmic reticulum] → YLR155C_M8_COP_coated [cytoplasm] | several | - | - | -
YLR155C_COPII_ERGL_sec_Ypt1p_Uso1p_bug1p_Bet3p_Bet5p_Trs20p_Trs23p_Trs31p_Trs33p_complex: YLR155C_M8_COPII_common_ERGLA_Ypt1p_Uso1p_bug1p_Bet3p_Bet5p_Trs20p_Trs23p_Trs31p_Trs33p COPII fusion | H2O [cytoplasm] + GTP [cytoplasm] + YLR155C_M8_COP_coated [cytoplasm] → H+ [cytoplasm] + phosphate [cytoplasm] + GDP [cytoplasm] + YLR155C_M8 [Golgi] | several | - | - | -
YLR155C_HDSVI_sec_Arf1p_Pep12p_Swa2p_Chc1p_Clc1p_Apl4p_Apl2p_Apm1p_Aps1p_complex: YLR155C M8 GNG G4 mature HDSVI Arf1p Pep12p Swa2p Chc1p Clc1p Apl4p Apl2p Apm1p Aps1p | H2O [cytoplasm] + GTP [cytoplasm] + YLR155C_M8_GNG_G4_mature [Golgi] → H+ [cytoplasm] + phosphate [cytoplasm] + GDP [cytoplasm] + YLR155C_M8_GNG_G4_mature [cell envelope] | several | - | - | -
YLR155C_HDSVII_sec_Vps1p_Chc1p_Clc1p_complex: YLR155C M8 GNG G4 mature HDSVII Vps1p Chc1p Clc1p | H2O [cytoplasm] + GTP [cytoplasm] + YLR155C_M8_GNG_G4_mature [cell envelope] → H+ [cytoplasm] + phosphate [cytoplasm] + GDP [cytoplasm] + YLR155C_folding [extracellular] | several | - | - | -
r_0680_1_complex_formation | YLR155C_folding [extracellular] → r_0680_1_complex [cytoplasm] | several | - | - | -
YLR157C_co_translation_TC_sec_SPC_complex: YLR157C Signal peptidase | H2O [cytoplasm] + YLR157C_translocate_3 [cytoplasm] → YLR157C [endoplasmic reticulum] + YLR157C_sp [endoplasmic reticulum] | several | - | - | -
YLR157C_export_sp_to_c: YLR157C_export sp to cytosol | YLR157C_sp [endoplasmic reticulum] → YLR157C_sp [cytoplasm] | several | - | - | -
YLR157C_ERADL_sec_Sbh1p_Sss1p_Ssh1p_Cdc48p_Ubx2p_Ufd1p_Npl4p_complex: YLR157C_M9_Survaliancecplx formation of misfoled protein_Yos9p_Hrd1p_Hrd3p | 8 Ubiquitin_for_Transfer [cytoplasm] + YLR157C_M9_misf_G5 [endoplasmic reticulum] → 8 Ubiquitin [cytoplasm] + YLR157C_M9_misf_G6 [cytoplasm] | several | - | - | -
YLR157C_ERAD7A_sec_Dsk2p_Rad23p_Png1p_Uba1p_complex: YLR157C M9 ERAD sec Dsk2p Rad23p Png1p Uba1p complex | YLR157C_M9_misf_G6 [cytoplasm] → 6 N-acetyl-alpha-D-glucosamine 1-phosphate [cytoplasm] + 21 D-mannose [endoplasmic reticulum] + YLR157C_misfolding [cytoplasm] | several | - | - | -
YLR157C_COPII_ERGL_sec_Sec13p_Sec31p_Sec16p_Sed4p_Sec5p_Sec17p_complex: YLR157C_M8_COPII_common_ERGLA_Sec12p_Sar1p_Sec23p_Sec24p_Erv29p COPII formation | YLR157C_M8_COP_coated [endoplasmic reticulum] → YLR157C_M8_COP_coated [cytoplasm] | several | - | - | -
YLR157C_COPII_ERGL_sec_Ypt1p_Uso1p_bug1p_Bet3p_Bet5p_Trs20p_Trs23p_Trs31p_Trs33p_complex: YLR157C_M8_COPII_common_ERGLA_Ypt1p_Uso1p_bug1p_Bet3p_Bet5p_Trs20p_Trs23p_Trs31p_Trs33p COPII fusion | H2O [cytoplasm] + GTP [cytoplasm] + YLR157C_M8_COP_coated [cytoplasm] → H+ [cytoplasm] + phosphate [cytoplasm] + GDP [cytoplasm] + YLR157C_M8 [Golgi] | several | - | - | -
YLR157C_HDSVI_sec_Arf1p_Pep12p_Swa2p_Chc1p_Clc1p_Apl4p_Apl2p_Apm1p_Aps1p_complex: YLR157C M8 GNG G4 mature HDSVI Arf1p Pep12p Swa2p Chc1p Clc1p Apl4p Apl2p Apm1p Aps1p | H2O [cytoplasm] + GTP [cytoplasm] + YLR157C_M8_GNG_G4_mature [Golgi] → H+ [cytoplasm] + phosphate [cytoplasm] + GDP [cytoplasm] + YLR157C_M8_GNG_G4_mature [cell envelope] | several | - | - | -
YLR157C_HDSVII_sec_Vps1p_Chc1p_Clc1p_complex: YLR157C M8 GNG G4 mature HDSVII Vps1p Chc1p Clc1p | H2O [cytoplasm] + GTP [cytoplasm] + YLR157C_M8_GNG_G4_mature [cell envelope] → H+ [cytoplasm] + phosphate [cytoplasm] + GDP [cytoplasm] + YLR157C_folding [extracellular] | several | - | - | -
r_0680_2_complex_formation | YLR157C_folding [extracellular] → r_0680_2_complex [cytoplasm] | several | - | - | -
YLR158C_co_translation_TC_sec_SPC_complex: YLR158C Signal peptidase | H2O [cytoplasm] + YLR158C_translocate_3 [cytoplasm] → YLR158C [endoplasmic reticulum] + YLR158C_sp [endoplasmic reticulum] | several | - | - | -
YLR158C_export_sp_to_c: YLR158C_export sp to cytosol | YLR158C_sp [endoplasmic reticulum] → YLR158C_sp [cytoplasm] | several | - | - | -
YLR158C_ERADL_sec_Sbh1p_Sss1p_Ssh1p_Cdc48p_Ubx2p_Ufd1p_Npl4p_complex: YLR158C_M9_Survaliancecplx formation of misfoled protein_Yos9p_Hrd1p_Hrd3p | 8 Ubiquitin_for_Transfer [cytoplasm] + YLR158C_M9_misf_G5 [endoplasmic reticulum] → 8 Ubiquitin [cytoplasm] + YLR158C_M9_misf_G6 [cytoplasm] | several | - | - | -
YLR158C_ERAD7A_sec_Dsk2p_Rad23p_Png1p_Uba1p_complex: YLR158C M9 ERAD sec Dsk2p Rad23p Png1p Uba1p complex | YLR158C_M9_misf_G6 [cytoplasm] → 6 N-acetyl-alpha-D-glucosamine 1-phosphate [cytoplasm] + 21 D-mannose [endoplasmic reticulum] + YLR158C_misfolding [cytoplasm] | several | - | - | -
YLR158C_COPII_ERGL_sec_Sec13p_Sec31p_Sec16p_Sed4p_Sec5p_Sec17p_complex: YLR158C_M8_COPII_common_ERGLA_Sec12p_Sar1p_Sec23p_Sec24p_Erv29p COPII formation | YLR158C_M8_COP_coated [endoplasmic reticulum] → YLR158C_M8_COP_coated [cytoplasm] | several | - | - | -
YLR158C_COPII_ERGL_sec_Ypt1p_Uso1p_bug1p_Bet3p_Bet5p_Trs20p_Trs23p_Trs31p_Trs33p_complex: YLR158C_M8_COPII_common_ERGLA_Ypt1p_Uso1p_bug1p_Bet3p_Bet5p_Trs20p_Trs23p_Trs31p_Trs33p COPII fusion | H2O [cytoplasm] + GTP [cytoplasm] + YLR158C_M8_COP_coated [cytoplasm] → H+ [cytoplasm] + phosphate [cytoplasm] + GDP [cytoplasm] + YLR158C_M8 [Golgi] | several | - | - | -
YLR158C_HDSVI_sec_Arf1p_Pep12p_Swa2p_Chc1p_Clc1p_Apl4p_Apl2p_Apm1p_Aps1p_complex: YLR158C M8 GNG G4 mature HDSVI Arf1p Pep12p Swa2p Chc1p Clc1p Apl4p Apl2p Apm1p Aps1p | H2O [cytoplasm] + GTP [cytoplasm] + YLR158C_M8_GNG_G4_mature [Golgi] → H+ [cytoplasm] + phosphate [cytoplasm] + GDP [cytoplasm] + YLR158C_M8_GNG_G4_mature [cell envelope] | several | - | - | -
YLR158C_HDSVII_sec_Vps1p_Chc1p_Clc1p_complex: YLR158C M8 GNG G4 mature HDSVII Vps1p Chc1p Clc1p | H2O [cytoplasm] + GTP [cytoplasm] + YLR158C_M8_GNG_G4_mature [cell envelope] → H+ [cytoplasm] + phosphate [cytoplasm] + GDP [cytoplasm] + YLR158C_folding [extracellular] | several | - | - | -
r_0680_3_complex_formation | YLR158C_folding [extracellular] → r_0680_3_complex [cytoplasm] | several | - | - | -
YLR160C_co_translation_TC_sec_SPC_complex: YLR160C Signal peptidase | H2O [cytoplasm] + YLR160C_translocate_3 [cytoplasm] → YLR160C [endoplasmic reticulum] + YLR160C_sp [endoplasmic reticulum] | several | - | - | -
YLR160C_export_sp_to_c: YLR160C_export sp to cytosol | YLR160C_sp [endoplasmic reticulum] → YLR160C_sp [cytoplasm] | several | - | - | -
YLR160C_ERADL_sec_Sbh1p_Sss1p_Ssh1p_Cdc48p_Ubx2p_Ufd1p_Npl4p_complex: YLR160C_M9_Survaliancecplx formation of misfoled protein_Yos9p_Hrd1p_Hrd3p | 8 Ubiquitin_for_Transfer [cytoplasm] + YLR160C_M9_misf_G5 [endoplasmic reticulum] → 8 Ubiquitin [cytoplasm] + YLR160C_M9_misf_G6 [cytoplasm] | several | - | - | -
YLR160C_ERAD7A_sec_Dsk2p_Rad23p_Png1p_Uba1p_complex: YLR160C M9 ERAD sec Dsk2p Rad23p Png1p Uba1p complex | YLR160C_M9_misf_G6 [cytoplasm] → 6 N-acetyl-alpha-D-glucosamine 1-phosphate [cytoplasm] + 21 D-mannose [endoplasmic reticulum] + YLR160C_misfolding [cytoplasm] | several | - | - | -
YLR160C_COPII_ERGL_sec_Sec13p_Sec31p_Sec16p_Sed4p_Sec5p_Sec17p_complex: YLR160C_M8_COPII_common_ERGLA_Sec12p_Sar1p_Sec23p_Sec24p_Erv29p COPII formation | YLR160C_M8_COP_coated [endoplasmic reticulum] → YLR160C_M8_COP_coated [cytoplasm] | several | - | - | -
YLR160C_COPII_ERGL_sec_Ypt1p_Uso1p_bug1p_Bet3p_Bet5p_Trs20p_Trs23p_Trs31p_Trs33p_complex: YLR160C_M8_COPII_common_ERGLA_Ypt1p_Uso1p_bug1p_Bet3p_Bet5p_Trs20p_Trs23p_Trs31p_Trs33p COPII fusion | H2O [cytoplasm] + GTP [cytoplasm] + YLR160C_M8_COP_coated [cytoplasm] → H+ [cytoplasm] + phosphate [cytoplasm] + GDP [cytoplasm] + YLR160C_M8 [Golgi] | several | - | - | -
YLR160C_HDSVI_sec_Arf1p_Pep12p_Swa2p_Chc1p_Clc1p_Apl4p_Apl2p_Apm1p_Aps1p_complex: YLR160C M8 GNG G4 mature HDSVI Arf1p Pep12p Swa2p Chc1p Clc1p Apl4p Apl2p Apm1p Aps1p | H2O [cytoplasm] + GTP [cytoplasm] + YLR160C_M8_GNG_G4_mature [Golgi] → H+ [cytoplasm] + phosphate [cytoplasm] + GDP [cytoplasm] + YLR160C_M8_GNG_G4_mature [cell envelope] | several | - | - | -
YLR160C_HDSVII_sec_Vps1p_Chc1p_Clc1p_complex: YLR160C M8 GNG G4 mature HDSVII Vps1p Chc1p Clc1p | H2O [cytoplasm] + GTP [cytoplasm] + YLR160C_M8_GNG_G4_mature [cell envelope] → H+ [cytoplasm] + phosphate [cytoplasm] + GDP [cytoplasm] + YLR160C_folding [extracellular] | several | - | - | -
r_0680_4_complex_formation | YLR160C_folding [extracellular] → r_0680_4_complex [cytoplasm] | several | - | - | -
YLR164W_importing_m: Importing YLR164W into m | YLR164W_peptide [cytoplasm] → YLR164W_peptide [mitochondrion] | several | - | - | -
YLR164W_subunit_export_m: export YLR164W subunit from m | YLR164W_subunit [mitochondrion] → YLR164W_subunit [cytoplasm] | several | - | - | -
YLR201C_importing_m: Importing YLR201C into m | YLR201C_peptide [cytoplasm] → YLR201C_peptide [mitochondrion] | several | - | - | -
YLR201C_subunit_export_m: export YLR201C subunit from m | YLR201C_subunit [mitochondrion] → YLR201C_subunit [cytoplasm] | several | - | - | -
YLR214W_co_translation_TC_sec_SPC_complex: YLR214W Signal peptidase | H2O [cytoplasm] + YLR214W_translocate_3 [cytoplasm] → YLR214W [endoplasmic reticulum] + YLR214W_sp [endoplasmic reticulum] | several | - | - | -
YLR214W_export_sp_to_c: YLR214W_export sp to cytosol | YLR214W_sp [endoplasmic reticulum] → YLR214W_sp [cytoplasm] | several | - | - | -
YLR214W_ERADL_sec_Sbh1p_Sss1p_Ssh1p_Cdc48p_Ubx2p_Ufd1p_Npl4p_complex: YLR214W_M9_Survaliancecplx formation of misfoled protein_Yos9p_Hrd1p_Hrd3p | 8 Ubiquitin_for_Transfer [cytoplasm] + YLR214W_M9_misf_G5 [endoplasmic reticulum] → 8 Ubiquitin [cytoplasm] + YLR214W_M9_misf_G6 [cytoplasm] | several | - | - | -
YLR214W_ERAD7A_sec_Dsk2p_Rad23p_Png1p_Uba1p_complex: YLR214W M9 ERAD sec Dsk2p Rad23p Png1p Uba1p complex | YLR214W_M9_misf_G6 [cytoplasm] → 6 N-acetyl-alpha-D-glucosamine 1-phosphate [cytoplasm] + 21 D-mannose [endoplasmic reticulum] + YLR214W_misfolding [cytoplasm] | several | - | - | -
YLR214W_COPII_ERGL_sec_Sec13p_Sec31p_Sec16p_Sed4p_Sec5p_Sec17p_complex: YLR214W_M8_COPII_common_ERGLA_Sec12p_Sar1p_Sec23p_Sec24p_Erv29p COPII formation | YLR214W_M8_COP_coated [endoplasmic reticulum] → YLR214W_M8_COP_coated [cytoplasm] | several | - | - | -
YLR214W_COPII_ERGL_sec_Ypt1p_Uso1p_bug1p_Bet3p_Bet5p_Trs20p_Trs23p_Trs31p_Trs33p_complex: YLR214W_M8_COPII_common_ERGLA_Ypt1p_Uso1p_bug1p_Bet3p_Bet5p_Trs20p_Trs23p_Trs31p_Trs33p COPII fusion | H2O [cytoplasm] + GTP [cytoplasm] + YLR214W_M8_COP_coated [cytoplasm] → H+ [cytoplasm] + phosphate [cytoplasm] + GDP [cytoplasm] + YLR214W_M8 [Golgi] | several | - | - | -
YLR214W_LDSV_sec_Arf1p_Sec3p_Sec5p_Sec6p_Sec8p_Sec10p_Sec15p_Exo70p_Exo84p_Sec4p_Chc1p_Clc1p_complex: YLR214W M8 GNG G4 mature LDSV Arf1p Sec3p Sec5p Sec6p Sec8p Sec10p Sec15p Exo70p Exo84p Sec4p Chc1p Clc1p | H2O [cytoplasm] + GTP [cytoplasm] + YLR214W_M8_GNG_G4_mature [Golgi] → H+ [cytoplasm] + phosphate [cytoplasm] + GDP [cytoplasm] + YLR214W_folding [cell envelope] | several | - | - | -
r_4275_3_fwd_complex_formation | YLR214W_folding [cell envelope] → r_4275_3_fwd_complex [cytoplasm] | several | - | - | -
r_4275_3_rvs_complex_formation | YLR214W_folding [cell envelope] → r_4275_3_rvs_complex [cytoplasm] | several | - | - | -
YLR237W_Post_translation_PSTA_sec_BIP_NEFS_complex | 15 H2O [cytoplasm] + 15 ATP [cytoplasm] + YLR237W_translocate_3 [cytoplasm] → 15 H+ [cytoplasm] + 15 phosphate [cytoplasm] + 15 ADP [cytoplasm] + YLR237W [endoplasmic reticulum] | several | - | - | -
YLR237W_ERADL_sec_Sbh1p_Sss1p_Ssh1p_Cdc48p_Ubx2p_Ufd1p_Npl4p_complex: YLR237W_Survaliancecplx formation of misfoled protein_Yos9p_Hrd1p_Hrd3p | 8 Ubiquitin_for_Transfer [cytoplasm] + YLR237W_misf_G5 [endoplasmic reticulum] → 8 Ubiquitin [cytoplasm] + YLR237W_misf_G6 [cytoplasm] | several | - | - | -
YLR237W_COPII_ERGL_sec_Sec13p_Sec31p_Sec16p_Sed4p_Sec5p_Sec17p_complex: YLR237W_COPII_common_ERGLA_Sec12p_Sar1p_Sec23p_Sec24p_Erv29p COPII formation | YLR237W_COP_coated [endoplasmic reticulum] → YLR237W_COP_coated [cytoplasm] | several | - | - | -
YLR237W_COPII_ERGL_sec_Ypt1p_Uso1p_bug1p_Bet3p_Bet5p_Trs20p_Trs23p_Trs31p_Trs33p_complex: YLR237W_COPII_common_ERGLA_Ypt1p_Uso1p_bug1p_Bet3p_Bet5p_Trs20p_Trs23p_Trs31p_Trs33p COPII fusion | H2O [cytoplasm] + GTP [cytoplasm] + YLR237W_COP_coated [cytoplasm] → H+ [cytoplasm] + phosphate [cytoplasm] + GDP [cytoplasm] + YLR237W [Golgi] | several | - | - | -
YLR237W_LDSV_sec_Arf1p_Sec3p_Sec5p_Sec6p_Sec8p_Sec10p_Sec15p_Exo70p_Exo84p_Sec4p_Chc1p_Clc1p_complex: YLR237W mature LDSV Arf1p Sec3p Sec5p Sec6p Sec8p Sec10p Sec15p Exo70p Exo84p Sec4p Chc1p Clc1p | H2O [cytoplasm] + GTP [cytoplasm] + YLR237W_mature [Golgi] → H+ [cytoplasm] + phosphate [cytoplasm] + GDP [cytoplasm] + YLR237W_folding [cell envelope] | several | - | - | -
r_1270_1_complex_formation | YLR237W_folding [cell envelope] → r_1270_1_complex [cytoplasm] | several | - | - | -
YLR239C_importing_m: Importing YLR239C into m | YLR239C_peptide [cytoplasm] → YLR239C_peptide [mitochondrion] | several | - | - | -
YLR239C_subunit_export_m: export YLR239C subunit from m | YLR239C_subunit [mitochondrion] → YLR239C_subunit [cytoplasm] | several | - | - | -
YLR240W_Post_translation_PSTA_sec_BIP_NEFS_complex | 22 H2O [cytoplasm] + 22 ATP [cytoplasm] + YLR240W_translocate_3 [cytoplasm] → 22 H+ [cytoplasm] + 22 phosphate [cytoplasm] + 22 ADP [cytoplasm] + YLR240W [endoplasmic reticulum] | several | - | - | -
YLR240W_ERADL_sec_Sbh1p_Sss1p_Ssh1p_Cdc48p_Ubx2p_Ufd1p_Npl4p_complex: YLR240W_Survaliancecplx formation of misfoled protein_Yos9p_Hrd1p_Hrd3p | 8 Ubiquitin_for_Transfer [cytoplasm] + YLR240W_misf_G5 [endoplasmic reticulum] → 8 Ubiquitin [cytoplasm] + YLR240W_misf_G6 [cytoplasm] | several | - | - | -
YLR240W_COPII_ERGL_sec_Sec13p_Sec31p_Sec16p_Sed4p_Sec5p_Sec17p_complex: YLR240W_COPII_common_ERGLA_Sec12p_Sar1p_Sec23p_Sec24p_Erv29p COPII formation | YLR240W_COP_coated [endoplasmic reticulum] → YLR240W_COP_coated [cytoplasm] | several | - | - | -
YLR240W_COPII_ERGL_sec_Ypt1p_Uso1p_bug1p_Bet3p_Bet5p_Trs20p_Trs23p_Trs31p_Trs33p_complex: YLR240W_COPII_common_ERGLA_Ypt1p_Uso1p_bug1p_Bet3p_Bet5p_Trs20p_Trs23p_Trs31p_Trs33p COPII fusion | H2O [cytoplasm] + GTP [cytoplasm] + YLR240W_COP_coated [cytoplasm] → H+ [cytoplasm] + phosphate [cytoplasm] + GDP [cytoplasm] + YLR240W [Golgi] | several | - | - | -
YLR242C_Post_translation_PSTA_sec_BIP_NEFS_complex | 8 H2O [cytoplasm] + 8 ATP [cytoplasm] + YLR242C_translocate_3 [cytoplasm] → 8 H+ [cytoplasm] + 8 phosphate [cytoplasm] + 8 ADP [cytoplasm] + YLR242C [endoplasmic reticulum] | several | - | - | -